YT_bin_42_pep (JianfengLiu1/Biohydrogen_GEMs_iMeta): Pyrimidine metabolism
Organism: an organism or community that the file does not name
19 reactions and 7 genes.
The model file names no subsystems; reactions are grouped by the subsystem or pathway that their identifiers have in BiGG, VMH, KEGG or MetaCyc, so a group may be only a fragment of its pathway.

1. DATP:uridine 5'-phosphotransferase, EC 2.7.1.48
   DATP + Uridine => DADP + H+ + UMP  (cytosol)
   Genes: YT_bin_42_GM001006

2. DCMP deaminase, EC 3.5.4.12
   DCMP + H2O + H+ => DUMP + Ammonium  (cytosol)
   Genes: YT_bin_42_GM000399

3. DCTP:uridine 5'-phosphotransferase, EC 2.7.1.48
   DCTP + Uridine => DCDP + H+ + UMP  (cytosol)
   Genes: YT_bin_42_GM001006

4. DGTP:uridine 5'-phosphotransferase, EC 2.7.1.48
   DGTP + Uridine => DGDP + H+ + UMP  (cytosol)
   Genes: YT_bin_42_GM001006

5. Dihydropyrimidinase, EC 3.5.2.2
   5,6-dihydrouracil + H2O => N-Carbamoyl-beta-alanine + H+  (cytosol)
   Genes: YT_bin_42_GM000389 or YT_bin_42_GM001235

6. Beta-ureidopropionase, EC 3.5.1.6
   N-Carbamoyl-beta-alanine + H2O + 2 H+ => Beta-Alanine + CO2 + Ammonium  (cytosol)

7. DTTP:uridine 5'-phosphotransferase, EC 2.7.1.48
   DTTP + Uridine => DTDP + H+ + UMP  (cytosol)
   Genes: YT_bin_42_GM001006

8. DUTP:uridine 5'-phosphotransferase, EC 2.7.1.48
   DUTP + Uridine => DUDP + H+ + UMP  (cytosol)
   Genes: YT_bin_42_GM001006

9. DUTP:cytidine 5'-phosphotransferase, EC 2.7.1.48
   Cytidine + DUTP <=> CMP + DUDP + H+  (cytosol)
   Genes: YT_bin_42_GM001006

10. Pyrimidine-nucleoside phosphorylase (cytosine), EC 2.4.2.2
   Cytosine + Alpha-D-Ribose 1-phosphate <=> Cytidine + Phosphate  (cytosol)
   Genes: YT_bin_42_GM000849

11. DATP:cytidine 5'-phosphotransferase, EC 2.7.1.48
   Cytidine + DATP => CMP + DADP + H+  (cytosol)
   Genes: YT_bin_42_GM001006

12. DCTP:cytidine 5'-phosphotransferase, EC 2.7.1.48
   Cytidine + DCTP => CMP + DCDP + H+  (cytosol)
   Genes: YT_bin_42_GM001006

13. DGTP:cytidine 5'-phosphotransferase, EC 2.7.1.48
   Cytidine + DGTP => CMP + DGDP + H+  (cytosol)
   Genes: YT_bin_42_GM001006

14. DTTP:cytidine 5'-phosphotransferase, EC 2.7.1.48
   Cytidine + DTTP => CMP + DTDP + H+  (cytosol)
   Genes: YT_bin_42_GM001006

15. ITP:cytidine 5'-phosphotransferase, EC 2.7.1.48
   Cytidine + ITP => CMP + H+ + IDP  (cytosol)
   Genes: YT_bin_42_GM001006 or YT_bin_42_GM001243

16. Pyruvate kinase(5), EC 2.7.1.40
   H+ + IDP + Phosphoenolpyruvate => ITP + Pyruvate  (cytosol)
   Genes: YT_bin_42_GM001675

17. Uridine kinase (ITP:Uridine), EC 2.7.1.48
   ITP + Uridine => H+ + IDP + UMP  (cytosol)
   Genes: YT_bin_42_GM001006 or YT_bin_42_GM001243

18. UTP:cytidine 5'-phosphotransferase, EC 2.7.1.48
   Cytidine + UTP => CMP + H+ + UDP  (cytosol)
   Genes: YT_bin_42_GM001006

19. UTP:uridine 5'-phosphotransferase, EC 2.7.1.48
   Uridine + UTP => H+ + UDP + UMP  (cytosol)
   Genes: YT_bin_42_GM001006

Genes: YT_bin_42_GM001006, YT_bin_42_GM000399, YT_bin_42_GM000389, YT_bin_42_GM001235, YT_bin_42_GM001243, YT_bin_42_GM001675, YT_bin_42_GM000849